ccme_p (ZOROLOLO/Chroococcidiopsis_GEM): alpha-tomatine degradation
Organism: an organism or community that the file does not name
15 reactions and 1 gene.

reaction | equation | compartment | EC | gene rule | PMID
cellobiose glucohydrolase | H2O + CELB => 2 beta-D-Glucose | cytosol | 3.2.1.21 | NZ_CP083761_1_1846 | -
cellobiose glucohydrolase | H2O + CELB => 2 D-Glucose | cytosol | 3.2.1.21 | NZ_CP083761_1_1846 | -
beta-glucosidase (methyl-alpha-D-glucoside) | H2O + alpha-Methyl-D-glucoside <=> D-Glucose + Methanol | cytosol | 3.2.1.21 | NZ_CP083761_1_1846 | -
beta-glucosidase | H2O + beta-Methylglucoside <=> D-Glucose + Methanol | cytosol | 3.2.1.21 | NZ_CP083761_1_1846 | -
beta-D-Glucosyl-2-coumarinate glucohydrolase | H2O + beta-D-Glucosyl-2-coumarinate => D-Glucose + 2-Coumarinate | cytosol | 3.2.1.21 | NZ_CP083761_1_1846 | -
D-Glucoside glucohydrolase | H2O + D-Glucoside => D-Glucose + ROH | cytosol | 3.2.1.21 | NZ_CP083761_1_1846 | -
Cyanoglycoside glucohydrolase | H2O + Cyanoglycoside => D-Glucose + Cyanohydrin | cytosol | 3.2.1.21 | NZ_CP083761_1_1846 | -
cellobiose glucohydrolase | H2O + beta-Cellobiose => 2 beta-D-Glucose | cytosol | 3.2.1.21 | NZ_CP083761_1_1846 | -
cellobiose glucohydrolase | H2O + alpha-Cellobiose => 2 ALPHA-D-GLUCOSE | cytosol | 3.2.1.21 | NZ_CP083761_1_1846 | -
Cyanoglycoside glucohydrolase | H2O + Cyanoglycoside => beta-D-Glucose + Cyanohydrin | cytosol | 3.2.1.21 | NZ_CP083761_1_1846 | -
Cyanoglycoside glucohydrolase | H2O + Cyanoglycoside => Cyanohydrin + ALPHA-D-GLUCOSE | cytosol | 3.2.1.21 | NZ_CP083761_1_1846 | -
beta-D-Glucosyl-2-coumarinate glucohydrolase | H2O + beta-D-Glucosyl-2-coumarinate => beta-D-Glucose + 2-Coumarinate | cytosol | 3.2.1.21 | NZ_CP083761_1_1846 | -
beta-D-Glucosyl-2-coumarinate glucohydrolase | H2O + beta-D-Glucosyl-2-coumarinate => 2-Coumarinate + ALPHA-D-GLUCOSE | cytosol | 3.2.1.21 | NZ_CP083761_1_1846 | -
1,4-beta-D-Glucan glucohydrolase | H2O + Cellulose => beta-D-Glucose | cytosol | 3.2.1.21 | NZ_CP083761_1_1846 | -
Extracellular cellulose degradation | 499 H2O + Cellulose-e0 => 500 D-Glucose | extracellular space | 3.2.1.21 | NZ_CP083761_1_1846 | -